AGORA2 Enterococcus faecalis T20: Glutamate metabolism
Organism: Enterococcus faecalis T20
7 reactions and 8 genes.

1. glutamate racemase (GLUR), EC 5.1.1.3
   D-Glutamate <-> L-glutamate  (cytosol)
   Genes: 1169285.3.908.peg
   MetaNetX MNXR31606

2. L-Alanine Transaminase (ALATA_L), EC 2.6.1.2
   2-Oxoglutarate + L-alanine <-> L-glutamate + Pyruvate  (cytosol)
   Genes: 1169285.3.1088.peg
   Rhea 19456; KEGG R00258; MetaNetX MNXR95698

3. Glutamine Synthetase (GLNS), EC 6.3.1.2
   ATP + L-glutamate + Ammonium -> ADP + L-glutamine + proton + hydrogenphosphate  (cytosol)
   Genes: 1169285.3.1665_18.peg
   Rhea 16172; KEGG R00253; MetaNetX MNXR100024

4. L-Glutamate:NADP+ oxidoreductase (transaminating) (GLUOX), EC 1.4.1.13
   2 L-glutamate + Nicotinamide adenine dinucleotide phosphate <-> 2-Oxoglutarate + L-glutamine + proton + Nicotinamide adenine dinucleotide phosphate - reduced  (cytosol)
   Genes: unknown gene and (WMA_RS12960 or WMA_RS12860)
   MetaNetX MNXR31609

5. glutamate dehydrogenase (NADP) (GLUDy), EC 1.4.1.4
   L-glutamate + Water + Nicotinamide adenine dinucleotide phosphate <-> 2-Oxoglutarate + proton + Nicotinamide adenine dinucleotide phosphate - reduced + Ammonium  (cytosol)
   Genes: 1169285.3.1186_8.peg
   MetaNetX MNXR82980

6. glutamate synthase (NADH2) (GLUSx), EC 1.4.1.13
   2-Oxoglutarate + L-glutamine + proton + Nicotinamide adenine dinucleotide - reduced -> 2 L-glutamate + Nicotinamide adenine dinucleotide  (cytosol)
   Genes: 1169285.3.1945_2.peg or 1169285.3.1966_2.peg
   MetaNetX MNXR31608

7. 1-pyrroline-5-carboxylate dehydrogenase (P5CD), EC 1.5.1.12
   1-Pyrroline-5-carboxylate + 2 Water + Nicotinamide adenine dinucleotide -> L-glutamate + proton + Nicotinamide adenine dinucleotide - reduced  (cytosol)
   MetaNetX MNXR69619